A KEGG organism pathway
Organism: Cellulosilyticum lentocellum (Prokaryotes > Bacteria > Clostridia > Cellulosilyticum) (part 3 of 6)
Derived from the reference map by orthology, which does not show that the pathway is active here.

[Reaction sequence 41 (genes listed for only part of it)]
1) D-Glyceraldehyde 3-phosphate + Pyruvate <=> 1-Deoxy-D-xylulose 5-phosphate. Pyruvate + D-Glyceraldehyde 3-phosphate <=> 1-Deoxy-D-xylulose 5-phosphate + CO2 (R05636, EC 2.2.1.7). Catalysed by 1-deoxy-D-xylulose-5-phosphate synthase: Clole_1750.
2) 1-Deoxy-D-xylulose 5-phosphate <=> 2-C-Methyl-D-erythritol 4-phosphate. 2-C-Methyl-D-erythritol 4-phosphate + NADP+ <=> 1-Deoxy-D-xylulose 5-phosphate + NADPH + H+ (R05688, EC 1.1.1.267). Catalysed by 1-deoxy-D-xylulose-5-phosphate reductoisomerase: Clole_2421.
3) 2-C-Methyl-D-erythritol 4-phosphate <=> 4-(Cytidine 5'-diphospho)-2-C-methyl-D-erythritol. 2-C-Methyl-D-erythritol 4-phosphate + CTP <=> 4-(Cytidine 5'-diphospho)-2-C-methyl-D-erythritol + Diphosphate (R05633, EC 2.7.7.60). Catalysed by 2-C-methyl-D-erythritol 4-phosphate cytidylyltransferase: Clole_3339.
4) 4-(Cytidine 5'-diphospho)-2-C-methyl-D-erythritol <=> 2-Phospho-4-(cytidine 5'-diphospho)-2-C-methyl-D-erythritol. 4-(Cytidine 5'-diphospho)-2-C-methyl-D-erythritol + ATP <=> 2-Phospho-4-(cytidine 5'-diphospho)-2-C-methyl-D-erythritol + ADP (R05634, EC 2.7.1.148). Catalysed by 4-diphosphocytidyl-2-C-methyl-D-erythritol kinase: Clole_4135.
5) 2-Phospho-4-(cytidine 5'-diphospho)-2-C-methyl-D-erythritol <=> 2-C-Methyl-D-erythritol 2,4-cyclodiphosphate. 2-Phospho-4-(cytidine 5'-diphospho)-2-C-methyl-D-erythritol <=> 2-C-Methyl-D-erythritol 2,4-cyclodiphosphate + CMP (R05637, EC 4.6.1.12). Catalysed by 2-C-methyl-D-erythritol 2,4-cyclodiphosphate synthase: Clole_3000.
6) 2-C-Methyl-D-erythritol 2,4-cyclodiphosphate <=> 1-Hydroxy-2-methyl-2-butenyl 4-diphosphate. 2-C-Methyl-D-erythritol 2,4-cyclodiphosphate + 2 Reduced ferredoxin <=> 1-Hydroxy-2-methyl-2-butenyl 4-diphosphate + H2O + 2 Oxidized ferredoxin (R08689, EC 1.17.7.1). Catalysed by (E)-4-hydroxy-3-methylbut-2-enyl-diphosphate synthase: Clole_2419. Alternatively: 1-Hydroxy-2-methyl-2-butenyl 4-diphosphate + H2O + Oxidized flavodoxin <=> 2-C-Methyl-D-erythritol 2,4-cyclodiphosphate + Reduced flavodoxin (R10859, EC 1.17.7.3). Catalysed by (E)-4-hydroxy-3-methylbut-2-enyl-diphosphate synthase: Clole_2419.
7) 1-Hydroxy-2-methyl-2-butenyl 4-diphosphate <=> Isopentenyl diphosphate. 1-Hydroxy-2-methyl-2-butenyl 4-diphosphate + 2 Reduced ferredoxin + 2 H+ <=> Isopentenyl diphosphate + 2 Oxidized ferredoxin + H2O (R05884, EC 1.17.7.4). Catalysed by 4-hydroxy-3-methylbut-2-en-1-yl diphosphate reductase: Clole_2262.
8) Isopentenyl diphosphate <=> Dimethylallyl diphosphate. Reaction R01123. No gene is listed for this step.

[Reaction sequence 42 (genes listed for only part of it)]
1) L-Glutamate <=> L-Glutamyl-tRNA(Glu). tRNA(Glu) + L-Glutamate + ATP <=> L-Glutamyl-tRNA(Glu) + Diphosphate + AMP (R05578, EC 6.1.1.17). Catalysed by glutamyl-tRNA synthetase: Clole_1401.
2) L-Glutamyl-tRNA(Glu) <=> (S)-4-Amino-5-oxopentanoate. L-Glutamyl-tRNA(Glu) + NADPH + H+ <=> (S)-4-Amino-5-oxopentanoate + tRNA(Glu) + NADP+ (R04109, EC 1.2.1.70). Catalysed by glutamyl-tRNA reductase: Clole_3657.
3) (S)-4-Amino-5-oxopentanoate <=> 5-Aminolevulinate. 5-Aminolevulinate <=> (S)-4-Amino-5-oxopentanoate (R02272, EC 5.4.3.8). Catalysed by glutamate-1-semialdehyde 2,1-aminomutase: Clole_3653.
4) 5-Aminolevulinate <=> Porphobilinogen. 2 5-Aminolevulinate <=> Porphobilinogen + 2 H2O (R00036, EC 4.2.1.24). Catalysed by porphobilinogen synthase: Clole_3654.
5) Porphobilinogen <=> Hydroxymethylbilane. 4 Porphobilinogen + H2O <=> Hydroxymethylbilane + 4 Ammonia (R00084, EC 2.5.1.61). Catalysed by hydroxymethylbilane synthase: Clole_3656.
6) Hydroxymethylbilane <=> Uroporphyrinogen III. Hydroxymethylbilane <=> Uroporphyrinogen III + H2O (R03165, EC 4.2.1.75). Catalysed by uroporphyrinogen III methyltransferase / synthase: Clole_3655.
7) Uroporphyrinogen III <=> Coproporphyrinogen III. Reaction R03197. No gene is listed for this step.
8) Coproporphyrinogen III <=> Protoporphyrinogen IX. Reaction R03220 or R06895. No gene is listed for this step.
9) Protoporphyrinogen IX <=> Protoporphyrin. Protoporphyrinogen IX + 3 Quinone <=> Protoporphyrin + 3 Hydroquinone (R09489, EC 1.3.5.3). Catalysed by menaquinone-dependent protoporphyrinogen oxidase: Clole_0035.
10) Protoporphyrin <=> Heme. Reaction R00310. No gene is listed for this step.

[Reaction sequence 43 (genes listed for only part of it)]
1) L-Glutamyl-tRNA(Glu) <=> (S)-4-Amino-5-oxopentanoate. Reaction R04109 (Clole_3657), as in step 2 of reaction sequence 42.
2) (S)-4-Amino-5-oxopentanoate <=> 5-Aminolevulinate. Reaction R02272 (Clole_3653), as in step 3 of reaction sequence 42.
3) 5-Aminolevulinate <=> Porphobilinogen. Reaction R00036 (Clole_3654), as in step 4 of reaction sequence 42.
4) Porphobilinogen <=> Hydroxymethylbilane. Reaction R00084 (Clole_3656), as in step 5 of reaction sequence 42.
5) Hydroxymethylbilane <=> Uroporphyrinogen III. Reaction R03165 (Clole_3655), as in step 6 of reaction sequence 42.
6) Uroporphyrinogen III <=> Precorrin 2. 2 S-Adenosyl-L-methionine + Uroporphyrinogen III <=> 2 S-Adenosyl-L-homocysteine + Precorrin 2 (R03194, EC 2.1.1.107). Catalysed by uroporphyrinogen III methyltransferase / synthase: Clole_3655.
7) Precorrin 2 <=> Sirohydrochlorin. Precorrin 2 + NAD+ <=> Sirohydrochlorin + NADH + H+ (R03947, EC 1.3.1.76). Catalysed by precorrin-2 dehydrogenase: Clole_1808.
8) Sirohydrochlorin <=> Siroheme. Reaction R02864. No gene is listed for this step.

[Reaction sequence 44]
1) Uracil <=> 5,6-Dihydrouracil. 5,6-Dihydrouracil + NAD+ <=> Uracil + NADH + H+ (R00977, EC 1.3.1.1). Catalysed by dihydropyrimidine dehydrogenase (NAD+) subunit PreA: Clole_0545.
2) 5,6-Dihydrouracil <=> 3-Ureidopropionate. 5,6-Dihydrouracil + H2O <=> 3-Ureidopropionate (R02269, EC 3.5.2.2). Catalysed by dihydropyrimidinase: Clole_0544.
3) 3-Ureidopropionate <=> beta-Alanine. 3-Ureidopropionate + H2O <=> beta-Alanine + CO2 + Ammonia (R00905, EC 3.5.1.6). Catalysed by beta-ureidopropionase / N-carbamoyl-L-amino-acid hydrolase: Clole_0546.
4) New starting compound: Thymine <=> (R)-5,6-Dihydrothymine. (R)-5,6-Dihydrothymine + NAD+ <=> Thymine + NADH + H+ (R11026, EC 1.3.1.1). Catalysed by dihydropyrimidine dehydrogenase (NAD+) subunit PreA: Clole_0545.
5) (R)-5,6-Dihydrothymine <=> (R)-3-Ureidoisobutyrate. (R)-5,6-Dihydrothymine + H2O <=> (R)-3-Ureidoisobutyrate (R03055, EC 3.5.2.2). Catalysed by dihydropyrimidinase: Clole_0544.
6) (R)-3-Ureidoisobutyrate <=> (R)-3-Amino-2-methylpropanoate. (R)-3-Ureidoisobutyrate + H2O <=> (R)-3-Amino-2-methylpropanoate + CO2 + Ammonia (R04666, EC 3.5.1.6). Catalysed by beta-ureidopropionase / N-carbamoyl-L-amino-acid hydrolase: Clole_0546.

[Reaction sequence 45]
1) L-Glutamine <=> Carbamoyl phosphate. 2 ATP + L-Glutamine + HCO3- + H2O <=> 2 ADP + Orthophosphate + L-Glutamate + Carbamoyl phosphate (R00575, EC 6.3.5.5). Catalysed by carbamoyl-phosphate synthase large subunit: Clole_0264, Clole_1815; carbamoyl-phosphate synthase small subunit: Clole_1814.
2) Carbamoyl phosphate <=> N-Carbamoyl-L-aspartate. Carbamoyl phosphate + L-Aspartate <=> Orthophosphate + N-Carbamoyl-L-aspartate (R01397, EC 2.1.3.2). Catalysed by aspartate carbamoyltransferase catalytic subunit: Clole_1811.
3) N-Carbamoyl-L-aspartate <=> (S)-Dihydroorotate. (S)-Dihydroorotate + H2O <=> N-Carbamoyl-L-aspartate (R01993, EC 3.5.2.3). Catalysed by dihydroorotase: Clole_1812.
4) (S)-Dihydroorotate <=> Orotate. (S)-Dihydroorotate + NAD+ <=> Orotate + H+ + NADH (R01869, EC 1.3.1.14). Catalysed by dihydroorotate dehydrogenase electron transfer subunit: Clole_1816; dihydroorotate dehydrogenase (NAD+) catalytic subunit: Clole_1817.
5) Orotate + 5-Phospho-alpha-D-ribose 1-diphosphate <=> Orotidine 5'-phosphate. Orotidine 5'-phosphate + Diphosphate <=> Orotate + 5-Phospho-alpha-D-ribose 1-diphosphate (R01870, EC 2.4.2.10). Catalysed by orotate phosphoribosyltransferase: Clole_1818.
6) Orotidine 5'-phosphate <=> UMP. Orotidine 5'-phosphate <=> UMP + CO2 (R00965, EC 4.1.1.23). Catalysed by orotidine-5'-phosphate decarboxylase: Clole_1813.

[Reaction sequence 46 (genes listed for only part of it)]
1) Malonyl-[acyl-carrier protein] <=> Malonyl-[acp] methyl ester. Reaction R09543. No gene is listed for this step.
2) Malonyl-[acp] methyl ester <=> 3-Ketoglutaryl-[acp] methyl ester. Malonyl-[acp] methyl ester + Malonyl-[acyl-carrier protein] <=> 3-Ketoglutaryl-[acp] methyl ester + CO2 + Acyl-carrier protein (R10115, EC 2.3.1.179). Catalysed by 3-oxoacyl-[acyl-carrier-protein] synthase II: Clole_3050.
3) 3-Ketoglutaryl-[acp] methyl ester <=> 3-Hydroxyglutaryl-[acp] methyl ester. 3-Ketoglutaryl-[acp] methyl ester + NADPH + H+ <=> 3-Hydroxyglutaryl-[acp] methyl ester + NADP+ (R10116, EC 1.1.1.100). Catalysed by 3-oxoacyl-[acyl-carrier protein] reductase: Clole_3051, Clole_3507.
4) 3-Hydroxyglutaryl-[acp] methyl ester <=> Enoylglutaryl-[acp] methyl ester. 3-Hydroxyglutaryl-[acp] methyl ester <=> Enoylglutaryl-[acp] methyl ester + H2O (R10117, EC 4.2.1.59). Catalysed by 3-hydroxyacyl-[acyl-carrier-protein] dehydratase: Clole_3048.
5) Enoylglutaryl-[acp] methyl ester <=> Glutaryl-[acp] methyl ester. Reaction R10118. No gene is listed for this step.
6) Glutaryl-[acp] methyl ester <=> 3-Ketopimeloyl-[acp] methyl ester. Glutaryl-[acp] methyl ester + Malonyl-[acyl-carrier protein] <=> 3-Ketopimeloyl-[acp] methyl ester + CO2 + Acyl-carrier protein (R10119, EC 2.3.1.179). Catalysed by 3-oxoacyl-[acyl-carrier-protein] synthase II: Clole_3050.
7) 3-Ketopimeloyl-[acp] methyl ester <=> 3-Hydroxypimeloyl-[acp] methyl ester. 3-Ketopimeloyl-[acp] methyl ester + NADPH + H+ <=> 3-Hydroxypimeloyl-[acp] methyl ester + NADP+ (R10120, EC 1.1.1.100). Catalysed by 3-oxoacyl-[acyl-carrier protein] reductase: Clole_3051, Clole_3507.
8) 3-Hydroxypimeloyl-[acp] methyl ester <=> Enoylpimeloyl-[acp] methyl ester. 3-Hydroxypimeloyl-[acp] methyl ester <=> Enoylpimeloyl-[acp] methyl ester + H2O (R10121, EC 4.2.1.59). Catalysed by 3-hydroxyacyl-[acyl-carrier-protein] dehydratase: Clole_3048.
9) Enoylpimeloyl-[acp] methyl ester <=> Pimeloyl-[acyl-carrier protein] methyl ester. Reaction R10122. No gene is listed for this step.
10) Pimeloyl-[acyl-carrier protein] methyl ester <=> Pimeloyl-[acyl-carrier protein]. Reaction R09725. No gene is listed for this step.

[Reaction sequence 47 (genes listed for only part of it)]
1) Sulfur-carrier protein <=> Adenylyl-[sulfur-carrier protein]. Reaction R07459. No gene is listed for this step.
2) Adenylyl-[sulfur-carrier protein] <=> Thiocarboxy-[sulfur-carrier protein]. [Enzyme]-S-sulfanylcysteine + Adenylyl-[sulfur-carrier protein] + Reduced acceptor <=> AMP + Thiocarboxy-[sulfur-carrier protein] + [Enzyme]-cysteine + Acceptor (R07461, EC 2.8.1.4). Catalysed by tRNA uracil 4-sulfurtransferase: Clole_2136.
3) New starting compound: L-Tyrosine <=> Iminoglycine. L-Tyrosine + S-Adenosyl-L-methionine + Reduced acceptor <=> Iminoglycine + 4-Cresol + 5'-Deoxyadenosine + L-Methionine + Acceptor (R10246, EC 4.1.99.19). Catalysed by 2-iminoacetate synthase: Clole_2658.
4) 1-Deoxy-D-xylulose 5-phosphate + Iminoglycine + Thiocarboxy-[sulfur-carrier protein] <=> 2-[(2R,5Z)-2-Carboxy-4-methylthiazol-5(2H)-ylidene]ethyl phosphate. Reaction R10247. No gene is listed for this step.
5) 2-[(2R,5Z)-2-Carboxy-4-methylthiazol-5(2H)-ylidene]ethyl phosphate <=> 2-(2-Carboxy-4-methylthiazol-5-yl)ethyl phosphate. Reaction R09977. No gene is listed for this step.
6) New starting compound: Aminoimidazole ribotide <=> 4-Amino-2-methyl-5-(phosphooxymethyl)pyrimidine. Aminoimidazole ribotide + S-Adenosyl-L-methionine <=> 4-Amino-2-methyl-5-(phosphooxymethyl)pyrimidine + 5'-Deoxyadenosine + L-Methionine + Formate + CO (R03472, EC 4.1.99.17). Catalysed by phosphomethylpyrimidine synthase: Clole_1158.
7) 4-Amino-2-methyl-5-(phosphooxymethyl)pyrimidine <=> 4-Amino-5-hydroxymethyl-2-methylpyrimidine diphosphate. Reaction R04509 (Clole_3146), as in step 3 of reaction sequence 30.
8) 4-Amino-5-hydroxymethyl-2-methylpyrimidine diphosphate + 2-(2-Carboxy-4-methylthiazol-5-yl)ethyl phosphate <=> Thiamin monophosphate. 4-Amino-5-hydroxymethyl-2-methylpyrimidine diphosphate + 2-(2-Carboxy-4-methylthiazol-5-yl)ethyl phosphate <=> Thiamin monophosphate + Diphosphate + CO2 (R10712, EC 2.5.1.3). Catalysed by thiamine-phosphate pyrophosphorylase: Clole_3147.
9) Thiamin monophosphate <=> Thiamin diphosphate. Reaction R00617. No gene is listed for this step.

[Reaction sequence 48]
1) 3-Methyl-2-oxobutanoic acid + Acetyl-CoA <=> alpha-Isopropylmalate. alpha-Isopropylmalate + CoA <=> Acetyl-CoA + 3-Methyl-2-oxobutanoic acid + H2O (R01213, EC 2.3.3.13). Catalysed by 2-isopropylmalate synthase: Clole_0110, Clole_2855, Clole_2856.
2) alpha-Isopropylmalate => (2R,3S)-3-Isopropylmalate. alpha-Isopropylmalate <=> 2-Isopropylmaleate + H2O (R03968, EC 4.2.1.33). Catalysed by 3-isopropylmalate/(R)-2-methylmalate dehydratase small subunit: Clole_2852. Then: (2R,3S)-3-Isopropylmalate <=> 2-Isopropylmaleate + H2O (R04001, EC 4.2.1.33). Catalysed by 3-isopropylmalate/(R)-2-methylmalate dehydratase small subunit: Clole_2852.
3) (2R,3S)-3-Isopropylmalate <=> 4-Methyl-2-oxopentanoate. (2R,3S)-3-Isopropylmalate + NAD+ <=> (2S)-2-Isopropyl-3-oxosuccinate + NADH + H+ (R04426, EC 1.1.1.85). Catalysed by 3-isopropylmalate dehydrogenase: Clole_2850. Then: 4-Methyl-2-oxopentanoate + CO2 <=> (2S)-2-Isopropyl-3-oxosuccinate (R01652). Non-enzymatic.

[Reaction sequence 49 (genes listed for only part of it)]
1) AMP <=> IMP. Reaction R00181. No gene is listed for this step.
2) IMP <=> Inosine. IMP + H2O <=> Inosine + Orthophosphate (R01126, EC 3.1.3.5). Catalysed by 5'-nucleotidase: Clole_0636.
3) From the substrate of step 1: AMP <=> Adenosine. AMP + H2O <=> Adenosine + Orthophosphate (R00183, EC 3.1.3.5). Catalysed by 5'-nucleotidase: Clole_0636.
4) Adenosine <=> Inosine. Adenosine + H2O <=> Inosine + Ammonia (R01560, EC 3.5.4.4). Catalysed by adenosine deaminase: Clole_0342; purine-nucleoside/S-methyl-5'-thioadenosine phosphorylase / adenosine deaminase: Clole_2292.
5) Inosine <=> Hypoxanthine. Inosine + Orthophosphate <=> Hypoxanthine + alpha-D-Ribose 1-phosphate (R01863, EC 2.4.2.1). Catalysed by purine-nucleoside phosphorylase: Clole_1431; purine-nucleoside/S-methyl-5'-thioadenosine phosphorylase / adenosine deaminase: Clole_2292; purine/pyrimidine-nucleoside phosphorylase: Clole_1201.
6) Hypoxanthine <=> Xanthine. Reaction R01768 or R01769. No gene is listed for this step.
7) Xanthine <=> Urate. Reaction R02103 or R02107. No gene is listed for this step.

[Reaction sequence 50 (genes listed for only part of it)]
1) D-Glucose 1-phosphate <=> CDP-glucose. CTP + D-Glucose 1-phosphate <=> Diphosphate + CDP-glucose (R00956, EC 2.7.7.33). Catalysed by glucose-1-phosphate cytidylyltransferase: Clole_1706.
2) CDP-glucose <=> CDP-4-dehydro-6-deoxy-D-glucose. CDP-glucose <=> CDP-4-dehydro-6-deoxy-D-glucose + H2O (R02426, EC 4.2.1.45). Catalysed by CDP-glucose 4,6-dehydratase: Clole_1707.
3) CDP-4-dehydro-6-deoxy-D-glucose <=> CDP-4-dehydro-3,6-dideoxy-D-glucose. CDP-4-dehydro-3,6-dideoxy-D-glucose + NAD+ + H2O <=> CDP-4-dehydro-6-deoxy-D-glucose + NADH + H+ (R03391, EC 1.17.1.1). Catalysed by CDP-4-dehydro-6-deoxyglucose reductase, E1: Clole_1705. Alternatively: CDP-4-dehydro-3,6-dideoxy-D-glucose + NADP+ + H2O <=> CDP-4-dehydro-6-deoxy-D-glucose + NADPH + H+ (R03392, EC 1.17.1.1). Catalysed by CDP-4-dehydro-6-deoxyglucose reductase, E1: Clole_1705.
4) CDP-4-dehydro-3,6-dideoxy-D-glucose <=> CDP-abequose. Reaction R08711. No gene is listed for this step.

[Reaction sequence 51 (genes listed for only part of it)]
1) D-Fructose 6-phosphate <=> D-Mannose 6-phosphate. D-Mannose 6-phosphate <=> D-Fructose 6-phosphate (R00772, EC 5.3.1.8). Catalysed by mannose-6-phosphate isomerase: Clole_3360.
2) D-Mannose 6-phosphate <=> D-Mannose 1-phosphate. Reaction R01818. No gene is listed for this step.
3) D-Mannose 1-phosphate <=> GDP-mannose. GTP + D-Mannose 1-phosphate <=> Diphosphate + GDP-mannose (R00885, EC 2.7.7.13). Catalysed by mannose-1-phosphate guanylyltransferase: Clole_3817.
4) GDP-mannose <=> GDP-4-dehydro-6-deoxy-D-mannose. Reaction R00888 (Clole_3816), as in step 1 of reaction sequence 35.
5) GDP-4-dehydro-6-deoxy-D-mannose <=> GDP-4-amino-4,6-dideoxy-alpha-D-mannose. GDP-4-amino-4,6-dideoxy-alpha-D-mannose + 2-Oxoglutarate <=> GDP-4-dehydro-6-deoxy-D-mannose + L-Glutamate (R10460, EC 2.6.1.102). Catalysed by perosamine synthetase: Clole_3584, Clole_3813.

[Reaction sequence 52]
1) Chorismate <=> Prephenate (R01715, EC 5.4.99.5). Catalysed by chorismate mutase: Clole_2264; chorismate mutase: Clole_1609; chorismate mutase / prephenate dehydratase: Clole_0663.
2) Prephenate <=> Phenylpyruvate. Prephenate <=> Phenylpyruvate + H2O + CO2 (R01373, EC 4.2.1.51). Catalysed by chorismate mutase / prephenate dehydratase: Clole_0663.
3) Phenylpyruvate <=> L-Phenylalanine. L-Phenylalanine + 2-Oxoglutarate <=> Phenylpyruvate + L-Glutamate (R00694, EC 2.6.1.1, 2.6.1.9). Catalysed by histidinol-phosphate aminotransferase: Clole_2488; aspartate aminotransferase: Clole_3433.

[Reaction sequence 53]
1) Chorismate <=> Prephenate. Reaction R01715 (Clole_2264, Clole_1609, Clole_0663), as in step 1 of reaction sequence 52.
2) Prephenate <=> 3-(4-Hydroxyphenyl)pyruvate. Prephenate + NAD+ <=> 3-(4-Hydroxyphenyl)pyruvate + CO2 + NADH + H+ (R01728, EC 1.3.1.12). Catalysed by prephenate dehydrogenase: Clole_2602.
3) 3-(4-Hydroxyphenyl)pyruvate <=> L-Tyrosine. L-Tyrosine + 2-Oxoglutarate <=> 3-(4-Hydroxyphenyl)pyruvate + L-Glutamate (R00734, EC 2.6.1.1, 2.6.1.9). Catalysed by histidinol-phosphate aminotransferase: Clole_2488; aspartate aminotransferase: Clole_3433.

[Reaction sequence 54]
1) Dimethylallyl diphosphate + Isopentenyl diphosphate <=> Geranyl diphosphate. Dimethylallyl diphosphate + Isopentenyl diphosphate <=> Diphosphate + Geranyl diphosphate (R01658, EC 2.5.1.1). Catalysed by geranylgeranyl diphosphate synthase, type II: Clole_1747.
2) Geranyl diphosphate + Isopentenyl diphosphate <=> trans,trans-Farnesyl diphosphate. Geranyl diphosphate + Isopentenyl diphosphate <=> Diphosphate + trans,trans-Farnesyl diphosphate (R02003, EC 2.5.1.10). Catalysed by geranylgeranyl diphosphate synthase, type II: Clole_1747.
3) trans,trans-Farnesyl diphosphate + Isopentenyl diphosphate <=> Geranylgeranyl diphosphate. trans,trans-Farnesyl diphosphate + Isopentenyl diphosphate <=> Diphosphate + Geranylgeranyl diphosphate (R02061, EC 2.5.1.29). Catalysed by geranylgeranyl diphosphate synthase, type II: Clole_1747.

[Reaction sequence 55 (genes listed for only part of it)]
1) L-Valine <=> 3-Methyl-2-oxobutanoic acid. Reaction R01214 (Clole_2849), as in step 5 of reaction sequence 2.
2) 3-Methyl-2-oxobutanoic acid <=> 2-Dehydropantoate. Reaction R01226. No gene is listed for this step.
3) 2-Dehydropantoate <=> (R)-Pantoate. (R)-Pantoate + NADP+ <=> 2-Dehydropantoate + NADPH + H+ (R02472, EC 1.1.1.169). Catalysed by 2-dehydropantoate 2-reductase: Clole_1544.
4) New starting compound: L-Aspartate <=> beta-Alanine. Reaction R00489. No gene is listed for this step.
5) (R)-Pantoate + beta-Alanine <=> Pantothenate. ATP + (R)-Pantoate + beta-Alanine <=> AMP + Diphosphate + Pantothenate (R02473, EC 6.3.2.1). Catalysed by pantoate--beta-alanine ligase: Clole_1157.

[Reaction sequence 56 (genes listed for only part of it)]
1) L-Methionine <=> S-Adenosyl-L-methionine. Orthophosphate + Diphosphate + S-Adenosyl-L-methionine <=> ATP + L-Methionine + H2O (R00177, EC 2.5.1.6). Catalysed by S-adenosylmethionine synthetase: Clole_3603.
2) S-Adenosyl-L-methionine <=> S-Adenosyl-L-homocysteine. Reaction R10404. No gene is listed for this step.
3) S-Adenosyl-L-homocysteine <=> S-Ribosyl-L-homocysteine. S-Adenosyl-L-homocysteine + H2O <=> S-Ribosyl-L-homocysteine + Adenine (R00194, EC 3.2.2.9). Catalysed by adenosylhomocysteine nucleosidase: Clole_1057.
4) S-Ribosyl-L-homocysteine <=> L-Homocysteine. S-Ribosyl-L-homocysteine <=> (S)-4,5-Dihydroxypentane-2,3-dione + L-Homocysteine (R01291, EC 4.4.1.21). Catalysed by S-ribosylhomocysteine lyase: Clole_2992.
5) L-Homocysteine <=> L-Cystathionine. Reaction R10305. No gene is listed for this step.
6) L-Cystathionine <=> L-Cysteine. Reaction R01001. No gene is listed for this step.

[Reaction sequence 57 (genes listed for only part of it)]
1) D-Glucose 1-phosphate <=> dTDP-glucose. dTTP + D-Glucose 1-phosphate <=> Diphosphate + dTDP-glucose (R02328, EC 2.7.7.24). Catalysed by glucose-1-phosphate thymidylyltransferase: Clole_3798.
2) dTDP-glucose <=> dTDP-4-oxo-6-deoxy-D-glucose. dTDP-glucose <=> dTDP-4-oxo-6-deoxy-D-glucose + H2O (R06513, EC 4.2.1.46). Catalysed by dTDP-glucose 4,6-dehydratase: Clole_3797.
3) dTDP-4-oxo-6-deoxy-D-glucose <=> dTDP-4-dehydro-beta-L-rhamnose (R06514, EC 5.1.3.13). Catalysed by dTDP-4-dehydrorhamnose 3,5-epimerase: Clole_0373.
4) dTDP-4-dehydro-beta-L-rhamnose <=> dTDP-L-rhamnose. Reaction R02777. No gene is listed for this step.

[Reaction sequence 58 (genes listed for only part of it)]
1) GMP <=> Guanosine. GMP + H2O <=> Guanosine + Orthophosphate (R01227, EC 3.1.3.5). Catalysed by 5'-nucleotidase: Clole_0636.
2) Guanosine <=> Guanine. Guanosine + Orthophosphate <=> Guanine + alpha-D-Ribose 1-phosphate (R02147, EC 2.4.2.1). Catalysed by purine-nucleoside phosphorylase: Clole_1431; purine-nucleoside/S-methyl-5'-thioadenosine phosphorylase / adenosine deaminase: Clole_2292; purine/pyrimidine-nucleoside phosphorylase: Clole_1201.
3) Guanine <=> Xanthine. Reaction R01676. No gene is listed for this step.
4) Xanthine <=> Urate. Reaction R02103 or R02107. No gene is listed for this step.

[Further reactions]
- Fumarate <=> (S)-Malate. (S)-Malate <=> Fumarate + H2O (R01082, EC 4.2.1.2). Catalysed by fumarate hydratase subunit alpha: Clole_0768; fumarate hydratase subunit beta: Clole_0769.
- 4-Hydroxy-2-oxopentanoate <=> Pyruvate + Acetaldehyde. Acetaldehyde + Pyruvate <=> 4-Hydroxy-2-oxopentanoate (R00750, EC 4.1.3.39). Catalysed by 4-hydroxy 2-oxovalerate aldolase: Clole_1714.
- Acetaldehyde <=> Acetyl-CoA. Acetaldehyde + CoA + NAD+ <=> Acetyl-CoA + NADH + H+ (R00228, EC 1.2.1.10). Catalysed by acetaldehyde dehydrogenase (acetylating): Clole_4088; acetaldehyde dehydrogenase / alcohol dehydrogenase: Clole_0779, Clole_3867.
- Acetyl-CoA <=> Pyruvate. 2 Reduced ferredoxin + Acetyl-CoA + CO2 + 2 H+ <=> 2 Oxidized ferredoxin + Pyruvate + CoA (R01196, EC 1.2.7.1). Catalysed by pyruvate ferredoxin oxidoreductase alpha subunit: Clole_4160; pyruvate ferredoxin oxidoreductase beta subunit: Clole_4159; pyruvate ferredoxin oxidoreductase delta subunit: Clole_4161; pyruvate ferredoxin oxidoreductase gamma subunit: Clole_4162; pyruvate-ferredoxin/flavodoxin oxidoreductase: Clole_1004, Clole_1006, Clole_2027.
- Acetyl-CoA <=> Pyruvate. Pyruvate + CoA + Oxidized flavodoxin <=> Acetyl-CoA + CO2 + Reduced flavodoxin (R10866, EC 1.2.8.1). Catalysed by pyruvate-ferredoxin/flavodoxin oxidoreductase: Clole_1004, Clole_1006, Clole_2027.
- Pyruvate <=> Phosphoenolpyruvate. ATP + Pyruvate + Orthophosphate <=> AMP + Phosphoenolpyruvate + Diphosphate (R00206, EC 2.7.9.1). Catalysed by pyruvate, orthophosphate dikinase: Clole_2358.
- 2-Oxoglutarate + Acetyl-CoA <=> (R)-2-Hydroxybutane-1,2,4-tricarboxylate. Acetyl-CoA + H2O + 2-Oxoglutarate <=> (R)-2-Hydroxybutane-1,2,4-tricarboxylate + CoA (R00271, EC 2.3.3.14). Catalysed by homocitrate synthase NifV: Clole_0460, Clole_0461.
- 2-Oxoglutarate <=> L-Glutamate. L-Glutamate + NADP+ + H2O <=> 2-Oxoglutarate + Ammonia + NADPH + H+ (R00248, EC 1.4.1.13, 1.4.1.4). Catalysed by glutamate dehydrogenase (NADP+): Clole_2181; glutamate synthase (NADPH) large chain: Clole_4244; glutamate synthase (NADPH) small chain: Clole_0136, Clole_0612, Clole_4243.
- D-Erythrose 4-phosphate + Glycerone phosphate <=> Sedoheptulose 1,7-bisphosphate. Sedoheptulose 1,7-bisphosphate <=> Glycerone phosphate + D-Erythrose 4-phosphate (R01829, EC 4.1.2.13). Catalysed by fructose-bisphosphate aldolase, class II: Clole_1453.
- 7,8-Dihydroneopterin 3'-triphosphate <=> 7,8-Dihydroneopterin. 7,8-Dihydroneopterin 3'-triphosphate + 3 H2O <=> 7,8-Dihydroneopterin + 3 Orthophosphate (R04620, EC 3.1.3.1). Catalysed by alkaline phosphatase: Clole_3865.
- Dihydropteroate <=> Dihydrofolate. ATP + Dihydropteroate + L-Glutamate <=> ADP + Orthophosphate + Dihydrofolate (R02237, EC 6.3.2.12, 6.3.2.17). Catalysed by dihydrofolate synthase / folylpolyglutamate synthase: Clole_3872.
- Dihydrofolate <=> Tetrahydrofolate. Tetrahydrofolate + NAD+ <=> Dihydrofolate + NADH + H+ (R00936, EC 1.5.1.3). Catalysed by dihydrofolate reductase: Clole_0608.
- Dihydrofolate <=> Tetrahydrofolate. Tetrahydrofolate + NADP+ <=> Dihydrofolate + NADPH + H+ (R00939, EC 1.5.1.3). Catalysed by dihydrofolate reductase: Clole_0608.
- 5'-Methylthioadenosine <=> 5-Methylthio-D-ribose. 5'-Methylthioadenosine + H2O <=> Adenine + 5-Methylthio-D-ribose (R01401, EC 3.2.2.9). Catalysed by adenosylhomocysteine nucleosidase: Clole_1057.
- 5'-Methylthioadenosine <=> S-Methyl-5-thio-D-ribose 1-phosphate. 5'-Methylthioadenosine + Orthophosphate <=> Adenine + S-Methyl-5-thio-D-ribose 1-phosphate (R01402, EC 2.4.2.28). Catalysed by purine-nucleoside/S-methyl-5'-thioadenosine phosphorylase / adenosine deaminase: Clole_2292.
- 2-Hydroxy-3-keto-5-methylthiopentenyl-1-phosphate <=> 1,2-Dihydroxy-5-(methylthio)pent-1-en-3-one. 2-Hydroxy-3-keto-5-methylthiopentenyl-1-phosphate + H2O <=> 1,2-Dihydroxy-5-(methylthio)pent-1-en-3-one + Orthophosphate (R07394, EC 3.1.3.87). Catalysed by 2-hydroxy-3-keto-5-methylthiopentenyl-1-phosphate phosphatase: Clole_2703.
- Sirohydrochlorin <=> Cobalt-sirohydrochlorin. Sirohydrochlorin + Cobalt ion <=> Cobalt-sirohydrochlorin + 2 H+ (R05807, EC 4.99.1.3). Catalysed by sirohydrochlorin cobaltochelatase: Clole_3658.
- Cobyrinate <=> Cob(II)yrinate a,c diamide. Cobyrinate + 2 L-Glutamine + 2 ATP + 2 H2O <=> Cob(II)yrinate a,c diamide + 2 L-Glutamate + 2 ADP + 2 Orthophosphate (R05815, EC 6.3.5.11). Catalysed by cobyrinic acid a,c-diamide synthase: Clole_3424.
- 2,3-Dimethyl-5-phytylquinol <=> gamma-Tocopherol (R07502, EC 5.5.1.24). Catalysed by tocopherol cyclase: Clole_2217.
- 2-Methyl-6-phytylquinol <=> delta-Tocopherol (R07503, EC 5.5.1.24). Catalysed by tocopherol cyclase: Clole_2217.
- 6-Geranylgeranyl-2,3-dimethylbenzene-1,4-diol <=> gamma-Tocotrienol. gamma-Tocotrienol <=> 6-Geranylgeranyl-2,3-dimethylbenzene-1,4-diol (R10624, EC 5.5.1.24). Catalysed by tocopherol cyclase: Clole_2217.
- 6-Geranylgeranyl-2-methylbenzene-1,4-diol <=> delta-Tocotrienol. delta-Tocotrienol <=> 6-Geranylgeranyl-2-methylbenzene-1,4-diol (R10623, EC 5.5.1.24). Catalysed by tocopherol cyclase: Clole_2217.
- 15-cis-Phytoene <=> all-trans-Phytofluene. 15-cis-Phytoene + Acceptor <=> all-trans-Phytofluene + Reduced acceptor (R09692, EC 1.3.99.28, 1.3.99.29, 1.3.99.31). Catalysed by phytoene desaturase: Clole_0362, Clole_4057.
- all-trans-Phytofluene <=> all-trans-zeta-Carotene. all-trans-Phytofluene + Acceptor <=> all-trans-zeta-Carotene + Reduced acceptor (R04787, EC 1.3.99.28, 1.3.99.29, 1.3.99.31). Catalysed by phytoene desaturase: Clole_0362, Clole_4057.
- all-trans-zeta-Carotene <=> all-trans-Neurosporene. all-trans-zeta-Carotene + Reduced acceptor + Oxygen <=> all-trans-Neurosporene + 2 H2O + Acceptor (R04798, EC 1.3.99.26, 1.3.99.28, 1.3.99.31). Catalysed by phytoene desaturase: Clole_0362, Clole_4057.
- all-trans-Neurosporene <=> Lycopene. all-trans-Neurosporene + Reduced acceptor + Oxygen <=> Lycopene + Acceptor + 2 H2O (R04800, EC 1.3.99.26, 1.3.99.31). Catalysed by phytoene desaturase: Clole_0362, Clole_4057.
- trans-Anhydromevalonate 5-phosphate <=> Isopentenyl phosphate. trans-Anhydromevalonate 5-phosphate <=> Isopentenyl phosphate + CO2 (R12895, EC 4.1.1.126). Catalysed by flavin prenyltransferase: Clole_2505.

This pathway is Metabolic pathways - Cellulosilyticum lentocellum.
KEGG pathway cle01100
